One subsystem of AGORA2 Erysipelotrichaceae nov ERR1022333, a genome-scale metabolic model of Erysipelotrichaceae nov ERR1022333, version 2.01: 5 reactions and 10 genes.

1. D-Fructose 1-Phosphate D-Glyceraldehyde-3-Phosphate-Lyase, EC 4.1.2.13
   D-Fructose 1-phosphate <-> Dihydroxyacetone phosphate + D-Glyceraldehyde  (cytosol)
   Genes: ERR1022333.contigs.RAST.CDS.1835

2. Hexokinase (D-Fructose:ATP), EC 2.7.1.1, 2.7.1.4
   ATP + D-Fructose -> ADP + D-Fructose 6-phosphate + H+  (cytosol)
   Genes: ERR1022333.contigs.RAST.CDS.1971

3. Mannose-6-Phosphate Isomerase, EC 5.3.1.8
   D-Mannose 6-phosphate <-> D-Fructose 6-phosphate  (cytosol)
   Genes: (ERR1022333.contigs.RAST.CDS.2324 or ERR1022333.contigs.RAST.CDS.1130 or ERR1022333.contigs.RAST.CDS.3) or (ERR1022333.contigs.RAST.CDS.2888 or ERR1022333.contigs.RAST.CDS.2889 or ERR1022333.contigs.RAST.CDS.2887)

4. Alpha-galactosidase (EC 3.2.1.22)
   H2O + mannotriose (beta-1,4) <-> D-Galactose + Melibiose  (cytosol)
   Genes: ERR1022333.contigs.RAST.CDS.240

5. Phosphomannomutase, EC 5.4.2.8
   D-Mannose 1-phosphate <-> D-Mannose 6-phosphate  (cytosol)
   Genes: ERR1022333.contigs.RAST.CDS.837

Subsystem: Fructose and mannose metabolism